Folate metabolism in Lactobacillus acidophilus ATCC 4796
Subsystem of AGORA2 Lactobacillus acidophilus ATCC 4796, a genome-scale metabolic model of Lactobacillus acidophilus ATCC 4796, version 2.01. It holds 14 reactions and 10 genes.
Reactions are grouped by the subsystem they have in other AGORA2 strains.

1. alkaline phosphatase (Dihydroneopterin) (AKP1), EC 3.1.3.1
   7,8-dihydroneopterin 3-triphosphate(4-) + 3 H2O => Dihydroneopterin + 2 H+ + 3 phosphate  (cytoplasm)

2. dihydroneopterin aldolase (DHNPA), EC 4.1.2.25
   Dihydroneopterin => 2-Amino-4-hydroxy-6-hydroxymethyl-7,8-dihydropteridine + glycolaldehyde  (cytoplasm)

3. dihydropteroate synthase (DHPS), EC 2.5.1.15
   2-Amino-4-hydroxy-6-hydroxymethyl-7,8-dihydropteridine + 4-Aminobenzoate => Dihydropteroate + H2O  (cytoplasm)

4. dihydrofolate synthase (DHFS), EC 6.3.2.12
   ATP + Dihydropteroate + L-glutamate => ADP + 7,8-Dihydrofolate + H+ + phosphate  (cytoplasm)
   Genes: 525306.3.468_11_19.peg

5. dihydrofolate reductase (DHFOR2), EC 1.5.1.3
   7,8-Dihydrofolate + NADP+ <=> Folate + NADPH  (cytoplasm)
   Genes: 525306.3.peg.576

6. Dihydrofolate Reductase (DHFR), EC 1.5.1.3
   7,8-Dihydrofolate + H+ + NADPH <=> NADP+ + 5,6,7,8-Tetrahydrofolate  (cytoplasm)
   Genes: 525306.3.576_12.peg

7. TetrahydrofolateL-glutamate gamma-ligase (ADP-forming) (FPGS_tm), EC 6.3.2.17
   ATP + L-glutamate + 5,6,7,8-Tetrahydrofolate => ADP + H+ + phosphate + Tetrahydrofolyl-[Glu](2)  (cytoplasm)
   Genes: 525306.3.468_11_19.peg

8. Formate-Tetrahydrofolate Ligase (FTHFL), EC 6.3.2.17
   ATP + Formate + 5,6,7,8-Tetrahydrofolate => 10-Formyltetrahydrofolate + ADP + phosphate  (cytoplasm)
   Genes: (525306.3.peg.852 and 525306.3.peg.853) or 525306.3.peg.90

9. Folylpolyglutamate Synthetase (10Fthf) (FPGS7), EC 6.3.2.17
   10-Formyltetrahydrofolate + ATP + 4 L-glutamate => 10-formyltetrahydrofolate-[Glu](5) + ADP + 3 H2O + H+ + phosphate  (cytoplasm)
   Genes: 525306.3.peg.468

10. Methenyltetrahydrofolate Cyclohydrolase (MTHFC), EC 3.5.4.9
   H2O + 5,10-Methenyltetrahydrofolate <=> 10-Formyltetrahydrofolate + H+  (cytoplasm)
   Genes: 525306.3.peg.1025 or (525306.3.peg.852 and 525306.3.peg.853) or 525306.3.peg.90

11. Meso-diaminopimelate D-dehydrogenase (DAPMDH), EC 1.4.1.16
   meso-2,6-Diaminoheptanedioate + H2O + NADP+ <=> H+ + L-2-Amino-6-oxopimelate + NADPH + Ammonium  (cytoplasm)
   Genes: 525306.3.524.peg

12. 5-Formethyltetrahydrofolate Cyclo-Ligase (FTHFCL), EC 6.3.3.2
   5-formyltetrahydrofolate(2-) + ATP => ADP + 5,10-Methenyltetrahydrofolate + phosphate  (cytoplasm)
   Genes: 525306.3.peg.35

13. Methylenetetrahydrofolate Dehydrogenase (NADP) (MTHFD), EC 1.5.1.5
   5,10-Methylenetetrahydrofolate + NADP+ <=> 5,10-Methenyltetrahydrofolate + NADPH  (cytoplasm)
   Genes: 525306.3.peg.1025

14. 5-Methyltetrahydrofolate:NAD+ Oxidoreductase / Ec:1.5.1.20 (r0792)
   5-Methyltetrahydrofolate + NAD+ <=> 2 H+ + 5,10-Methylenetetrahydrofolate + NADH  (cytoplasm)